dTDP-L-daunosamine biosynthesis in Enterobacter hormaechei
Subsystem of Enterobacter-Hormaechei (paromita98/RECONSTRUCTION-OF-GENOME-SCALE-METABOLIC-MODEL), a genome-scale metabolic model of Enterobacter hormaechei. It holds 3 reactions and 2 genes.

reaction | equation | compartment | EC | gene rule | PMID
dTTP:alpha-D-glucose-1-phosphate thymidylyltransferase | Glucose-1-phosphate + TTP <=> PPi + dTDPglucose | cytosol | 2.7.7.24 | NZ_CP035385_1_3069983_3069126 | -
dTDPglucose 4,6-hydro-lyase | dTDPglucose => H2O + dTDP-4-oxo-6-deoxy-D-glucose | cytosol | 4.2.1.46 | NZ_CP035385_1_3071063_3070005 | -
dTDP-4-dehydro-6-deoxy-D-glucose 3,5-epimerase | dTDP-4-oxo-6-deoxy-D-glucose <=> dTDP-4-oxo-L-rhamnose | cytosol | 5.1.3.13 | - | -